Pathway: Degradation of aromatic compounds - Vitreoscilla stercoraria
KEGG pathway vst01220
Organism: Vitreoscilla stercoraria (Prokaryotes > Bacteria > Betaproteobacteria > Vitreoscilla)
Genes are placed on KEGG's reference pathway by orthology. The organism may not use every step.
Class: Pathway map

[Catechol ortho-cleavage, catechol => 3-oxoadipate (module M00568, complete in this genome)]
1) Catechol => cis,cis-Muconate. Catechol + Oxygen <=> cis,cis-Muconate (R00817, EC 1.13.11.1). Catalysed by catechol 1,2-dioxygenase: catA (LVJ81_04535).
2) cis,cis-Muconate <=> (S)-5-Oxo-2,5-dihydrofuran-2-acetate (R06989, EC 5.5.1.1). Catalysed by muconate cycloisomerase: LVJ81_04525.
3) (S)-5-Oxo-2,5-dihydrofuran-2-acetate <=> 2-Oxo-2,3-dihydrofuran-5-acetate (R06990, EC 5.3.3.4). Catalysed by muconolactone D-isomerase: catC (LVJ81_04530).
4) 2-Oxo-2,3-dihydrofuran-5-acetate => 3-Oxoadipate. 2-Oxo-2,3-dihydrofuran-5-acetate + H2O <=> 3-Oxoadipate (R02991, EC 3.1.1.24). Catalysed by 3-oxoadipate enol-lactonase: pcaD (LVJ81_04555).

[Further reactions]
* 4-Methylbenzyl alcohol => p-Tolualdehyde. 4-Methylbenzyl alcohol + NAD+ <=> p-Tolualdehyde + NADH + H+ (R05282, EC 1.1.1.90). Catalysed by aryl-alcohol dehydrogenase: LVJ81_12900.
* 2-Methylbenzyl alcohol => 2-Methylbenzaldehyde. 2-Methylbenzyl alcohol + NAD+ <=> 2-Methylbenzaldehyde + NADH + H+ (R05348, EC 1.1.1.90). Catalysed by aryl-alcohol dehydrogenase: LVJ81_12900.
* 3-Methylbenzyl alcohol => 3-Methylbenzaldehyde. 3-Methylbenzyl alcohol + NAD+ <=> 3-Methylbenzaldehyde + NADH + H+ (R05347, EC 1.1.1.90). Catalysed by aryl-alcohol dehydrogenase: LVJ81_12900.
* 2-Hydroxy-5-carboxymethylmuconate semialdehyde => 5-Carboxymethyl-2-hydroxymuconate. 2-Hydroxy-5-carboxymethylmuconate semialdehyde + NAD+ + H2O <=> 5-Carboxymethyl-2-hydroxymuconate + NADH + H+ (R04418, EC 1.1.1.312). Catalysed by 2-hydroxy-4-carboxymuconate semialdehyde hemiacetal dehydrogenase: LVJ81_00705.
* 5-Carboxymethyl-2-hydroxymuconate <=> 5-Carboxy-2-oxohept-3-enedioate (R04379, EC 5.3.3.10). Catalysed by 5-carboxymethyl-2-hydroxymuconate isomerase: LVJ81_06645.
* Benzyl alcohol => Benzaldehyde. Benzyl alcohol + NAD+ <=> Benzaldehyde + NADH + H+ (R01763, EC 1.1.1.90). Catalysed by aryl-alcohol dehydrogenase: LVJ81_12900.
* 4-Methylcatechol => 3-Methyl-cis,cis-hexadienedioate. 4-Methylcatechol + Oxygen <=> 3-Methyl-cis,cis-hexadienedioate (R05299, EC 1.13.11.1). Catalysed by catechol 1,2-dioxygenase: catA.
* 3-Methyl-cis,cis-hexadienedioate <=> 3-Methylmuconolactone (R09229, EC 5.5.1.1). Catalysed by muconate cycloisomerase: LVJ81_04525.
* 2-Carboxy-2,5-dihydro-5-oxofuran-2-acetate => 2-Oxo-2,3-dihydrofuran-5-acetate. 2-Carboxy-2,5-dihydro-5-oxofuran-2-acetate <=> 2-Oxo-2,3-dihydrofuran-5-acetate + CO2 (R03470, EC 4.1.1.44). Catalysed by 4-carboxymuconolactone decarboxylase: LVJ81_10460.
* 4-Hydroxybenzoate => 3,4-Dihydroxybenzoate. 4-Hydroxybenzoate + Oxygen + NADPH + H+ <=> 3,4-Dihydroxybenzoate + NADP+ + H2O (R01298, EC 1.14.13.2). Catalysed by p-hydroxybenzoate 3-monooxygenase: pobA (LVJ81_00680).
* 2-Hydroxy-5-carboxymethylmuconate semialdehyde => 5-Carboxymethyl-2-hydroxymuconate. 2-Hydroxy-5-carboxymethylmuconate semialdehyde + NADP+ + H2O <=> 5-Carboxymethyl-2-hydroxymuconate + NADPH + H+ (R04419, EC 1.1.1.312). Catalysed by 2-hydroxy-4-carboxymuconate semialdehyde hemiacetal dehydrogenase: LVJ81_00705.
* Phenol => 4-Hydroxybenzoate. 4-Hydroxybenzoate <=> Phenol + CO2 (R01238, EC 4.1.1.61). Catalysed by flavin prenyltransferase: LVJ81_08170.
* 1-Hydroxymethylnaphthalene => 1-Naphthaldehyde. 1-Hydroxymethylnaphthalene + NAD+ <=> 1-Naphthaldehyde + NADH + H+ (R06917, EC 1.1.1.1). Catalysed by S-(hydroxymethyl)glutathione dehydrogenase / alcohol dehydrogenase: LVJ81_04570.
* (2-Naphthyl)methanol => 2-Naphthaldehyde. (2-Naphthyl)methanol + NAD+ <=> 2-Naphthaldehyde + NADH + H+ (R06927, EC 1.1.1.1). Catalysed by S-(hydroxymethyl)glutathione dehydrogenase / alcohol dehydrogenase: LVJ81_04570.

[Modules complete in this genome]
* Catechol ortho-cleavage, catechol => 3-oxoadipate (M00568)
